240612_draft_model (AzizBenA/iABA974_SoF1_GEM): Heavy Metal Tolerance
Organism: an organism or community that the file does not name
5 reactions and 2 genes.
The model file names no subsystems; reactions are grouped by the subsystem or pathway that their identifiers have in BiGG, VMH, KEGG or MetaCyc, so a group may be only a fragment of its pathway.

1. Cadmium  Cd2  transport out via proton antiport  cytosolexternal
   Cadmium [cytosol] + H+ [periplasm] → Cadmium [extracellular space] + H+ [cytosol]
   Genes: AAFOLC_10360

2. Cadmium  Cd2  transport out via proton antiport  periplasmexternal
   Cadmium [periplasm] + H+ [periplasm] → Cadmium [extracellular space] + H+ [cytosol]
   Genes: AAFOLC_10360

3. Copper  Cu2  transport out via proton antiport  periplasm
   Copper [cytosol] + H+ [periplasm] + Potassium [periplasm] → Copper [periplasm] + H+ [cytosol] + Potassium [cytosol]
   Genes: AAFOLC_10860

4. Zinc  Zn2  transport out via proton antiport  cytosolexternal
   H+ [periplasm] + Zinc [cytosol] → H+ [cytosol] + Zinc [extracellular space]
   Genes: AAFOLC_10360

5. Zinc  Zn2  transport out via proton antiport  periplasmexternal
   H+ [periplasm] + Zinc [periplasm] → H+ [cytosol] + Zinc [extracellular space]
   Genes: AAFOLC_10360

Genes: AAFOLC_10360, AAFOLC_10860